One subsystem of Path2Models BMID000000140943, a genome-scale metabolic model of Mycoplasma arthritidis (strain 158L3-1): 2 reactions and 1 gene.
The model assigns no subsystems; reactions are grouped by the KEGG pathway of their KEGG reaction, so a group may be only a fragment of its pathway. Arrows are two-way because the pipeline did not curate directions.

1. trans-3-Chloro-2-propene-1-ol:NAD+ oxidoreductase, EC 1.1.1.1
   H(+) + NADH(2-) + trans-3-Chloroallyl aldehyde ⇌ 3-chloroprop-2-en-1-ol + NAD(+)  (intracellular)
   Genes: MARTH_orf738

2. cis-3-chloro-2-propene-1-ol:NAD+ oxidoreductase, EC 1.1.1.1
   H(+) + NADH(2-) + cis-3-Chloroallyl aldehyde ⇌ cis-3-chloroprop-2-en-1-ol + NAD(+)  (intracellular)
   Genes: MARTH_orf738

Subsystem: Chloroalkane and chloroalkene degradation